Galactose metabolism in Escherichia coli KTE212
Subsystem of AGORA2 Escherichia coli KTE212, a genome-scale metabolic model of Escherichia coli KTE212, version 2.01. It holds 15 reactions and 22 genes.

1. galactose-6-phosphate isomerase, EC 5.3.1.26
   6-Phospho-D-galactose ⇌ D-Tagatose 6-phosphate  (cytosol)
   Genes: A15Y_RS21395 or WP_000151734.1

2. Galactitol-1-phosphate dehydrogenase, EC 1.1.1.251
   Galactitol 1-phosphate + Nicotinamide adenine dinucleotide ⇌ proton + Nicotinamide adenine dinucleotide - reduced + D-Tagatose 6-phosphate  (cytosol)
   Genes: (A15Y_RS10815 or WP_001543947.1) or (WP_001543947.1 or A15Y_RS10815)

3. galactonate dehydratase, EC 4.2.1.6
   D-Galactonate → 2-Dehydro-3-deoxy-D-galactonate + Water  (cytosol)
   Genes: A15Y_RS03100 or A15Y_RS03100

4. 2-dehydro-3-deoxygalactonokinase, EC 2.7.1.58
   2-Dehydro-3-deoxy-D-galactonate + ATP → 2-Dehydro-3-deoxy-D-galactonate 6-phosphate + ADP + proton  (cytosol)
   Genes: WP_000127091.1 or A15Y_RS03090

5. 2-dehydro-3-deoxy-6-phosphogalactonate aldolase, EC 4.1.2.21
   2-Dehydro-3-deoxy-D-galactonate 6-phosphate ⇌ Glyceraldehyde 3-phosphate + Pyruvate  (cytosol)
   Genes: A15Y_RS03095 or A15Y_RS06205

6. Tagatose-bisphosphate aldolase, EC 4.1.2.40
   D-Tagatose 1,6-biphosphate ⇌ Dihydroxyacetone phosphate + Glyceraldehyde 3-phosphate  (cytosol)
   Genes: A15Y_RS05805

7. galactitol-1-phosphate:NAD+ oxidoreductase
   Galactitol 1-phosphate + Nicotinamide adenine dinucleotide ⇌ L-Tagatose 6-phosphate + Nicotinamide adenine dinucleotide - reduced  (cytosol)
   Genes: A15Y_RS10815 or WP_001543947.1

8. 3-Ketolactose galactohydrolase
   3-Ketolactose + Water ⇌ 3-Keto-beta-D-galactose + beta D-glucose  (cytosol)
   Genes: A15Y_RS19585

9. b-galactosidase, EC 3.2.1.23
   Water + Lactose → D-Galactose + D-glucose  (cytosol)
   Genes: A15Y_RS19585 or A15Y_RS19585

10. Galactokinase, EC 2.7.1.6
   ATP + D-Galactose → ADP + D-galactopyranose 1-phosphate + proton  (cytosol)
   Genes: A15Y_RS17760 or WP_000053415.1

11. Galactose-1-Phosphate Uridylyltransferase, EC 2.7.7.10, 2.7.7.64
   D-galactopyranose 1-phosphate + proton + UTP ⇌ Diphosphate + UDP-D-galactose(2-)  (cytosol)
   Genes: A15Y_RS17755 or WP_000191497.1

12. UDPglucose 4-Epimerase, EC 5.1.3.2
   UDPglucose ⇌ UDP-D-galactose(2-)  (cytosol)
   Genes: WP_001265438.1 or A15Y_RS17750 or A15Y_RS11035

13. UDPglucose-Hexose-1-Phosphate Uridylyltransferase, EC 2.7.7.12
   D-galactopyranose 1-phosphate + UDPglucose ⇌ D-Glucose 1-phosphate + UDP-D-galactose(2-)  (cytosol)

14. UTP-Glucose-1-Phosphate Uridylyltransferase, EC 2.7.7.9
   D-Glucose 1-phosphate + proton + UTP ⇌ Diphosphate + UDPglucose  (cytosol)
   Genes: A15Y_RS11040 or A15Y_RS15365 or WP_000718995.1

15. 1,4-Lactone hydroxyacylhydrolase
   1,4-Lactone + Water ⇌ 4-Hydroxyacid + proton  (cytosol)
   Genes: WP_000635545.1

Genes: WP_000127091.1, A15Y_RS03090, A15Y_RS03095, A15Y_RS06205, A15Y_RS21395, WP_000151734.1, A15Y_RS03100, A15Y_RS17760, WP_000053415.1, A15Y_RS17755, WP_000191497.1, A15Y_RS11040, A15Y_RS15365, WP_000718995.1, A15Y_RS10815, WP_001543947.1, A15Y_RS19585, WP_000635545.1, A15Y_RS05805, WP_001265438.1, A15Y_RS17750, A15Y_RS11035